One subsystem of AGORA2 Staphylococcus aureus LVP5, a genome-scale metabolic model of Staphylococcus aureus LVP5, version 2.01: 180 reactions and 112 genes.

reaction | equation | compartment | EC | gene rule | PMID
Demand for ATP, Cytosolic | ATP + Water → ADP + proton + hydrogenphosphate | cytosol | - | - | -
DNA replication | → DNA replication | cytosol | - | G350_RS0106685 and G350_RS0101940 and unknown genes and G350_RS0102990 and G350_RS0111745 and G350_RS0107290 and G350_RS0111750 and G350_RS0102290 and G350_RS0101935 and (G350_RS0104665 or G350_RS0110130 or G350_RS0112705) and G350_RS0107490 and G350_RS0102895 and G350_RS0111765 and G350_RS0102415 and G350_RS0113720 and G350_RS0113715 and G350_RS0111770 and G350_RS0107375 and G350_RS0112265 and G350_RS0113110 and G350_RS0101815 and G350_RS0106690 | -
Protein biosynthesis | → Protein biosynthesis | cytosol | - | G350_RS0107470 and G350_RS0109775 and G350_RS0102715 and G350_RS0100270 and G350_RS0109785 and G350_RS0107340 and unknown gene and G350_RS0111700 and G350_RS0100195 and G350_RS0100160 and G350_RS0100255 and G350_RS0100240 and G350_RS0112825 and (G350_RS0106790 or G350_RS0100215) and G350_RS0100120 and G350_RS0110125 and G350_RS0102780 and G350_RS0109725 and unknown gene and G350_RS0113740 and G350_RS0102575 and G350_RS0100185 and G350_RS0107585 and G350_RS0111775 and G350_RS0102885 and G350_RS0104475 and G350_RS0100265 and unknown gene and G350_RS0100275 and G350_RS0109780 and G350_RS0102725 and (G350_RS0112445 or G350_RS0112450) and G350_RS0100280 and G350_RS0102410 and G350_RS0113735 and G350_RS0107890 and G350_RS0107950 and G350_RS0100260 and G350_RS0107895 and G350_RS0100250 and G350_RS0102640 and G350_RS0100155 and G350_RS0112405 and G350_RS0101720 and G350_RS0100225 and G350_RS0100165 and G350_RS0100190 and G350_RS0102865 and G350_RS0103080 and G350_RS0100200 and G350_RS0108665 and G350_RS0109815 and G350_RS0100245 and G350_RS0109735 and G350_RS0107430 and G350_RS0109810 and G350_RS0100115 and G350_RS0110135 and G350_RS0100230 and G350_RS0100145 and G350_RS0113745 and G350_RS0107355 and G350_RS0102355 and G350_RS0102645 and G350_RS0100285 and G350_RS0107165 and G350_RS0106015 and G350_RS0100210 and G350_RS0103130 and G350_RS0100235 and G350_RS0102870 and G350_RS0100205 and G350_RS0111730 and G350_RS0112300 and G350_RS0107255 and G350_RS0100220 and (G350_RS0106795 or G350_RS0102230 or G350_RS14890) | -
RNA transcription | → RNA transcription | cytosol | - | unknown gene and G350_RS0107380 and G350_RS0107200 and G350_RS0100150 and G350_RS0111670 and G350_RS0102285 and G350_RS0111665 and G350_RS0109795 and G350_RS0101735 and G350_RS0107345 and G350_RS0109800 and unknown gene and G350_RS0111780 | -
Boundary reactions, cytosol, leaves the system: 4-Hydroxy-benzyl alcohol; 5-deoxyribose; 5-Methylthio-D-ribose; S-Adenosyl-4-methylthio-2-oxobutanoate; Hydroquinone; Sodium; Biotin; 5-Deoxyadenosine; KDO(2)-lipid IV(A) with laurate; teichuronic acid (GlcA + GalNac, 45 repeating unit).
Boundary reactions, cytosol, both ways: 4,5-dihydroxy-2,3-pentanedione; Produced biomass; Peptidoglycan polymer (n-1 subunits); Sulfur.
Boundary reactions, extracellular space, both ways: 2-Oxobutanoate; 4-Amino-5-hydroxymethyl-2-methylpyrimidine; 5-Aminosalicylic Acid (Mesalamine); Acetate; N-Acetyl-5-Aminosalicylic Acid; Acetaldehyde; N-acetyl-D-glucosamine; N-Acetylisoniazid; N-acetylneuraminate; (R)-Acetoin; Adenine; Adenosine; Adenosylcobalamin; 2-Oxoglutarate; D-alanine; L-alanine; L-alanyl-L-aspartate; L-alanyl-L-glutamine; L-alanyl-L-glutamate; L-alanylglycine; L-alanyl-L-histidine; L-alanyl-L-leucine; L-alanyl-L-threonine; L-arabinose; Arbutin; L-arginine; Arsenobetaine; arsenite; arsenate; L-aspartate; Biotin; benzoate; Benzamide; calcium(2+); Cob(I)alamin; Cadmium; L-cysteinylglycine; Choline; Choline sulfate; Citrate; Chloride; Carbon dioxide; Co2+; L-Carnitine; crotonobetaine; Cu2+; L-cysteine; Cytidine; 2-deoxyadenosine; Deoxycytidine; Gemcitabine; 2,2-Difluorodeoxyuridine; Deoxyguanosine; Diacetyl; Deoxyinosine; 2-deoxy-D-ribose; Deoxyuridine; Ethanol; formaldehyde; Fe2+; Fe3+; Ferrichrome; Folate; Formate; D-Fructose; L-Fucose 1-phosphate; D-Glucose 6-phosphate; D-Galactose; galactitol; D-Glucosamine; gamma-butyrobetaine; D-glucose; D-gluconate; L-glutamine; L-glutamate; Glycine; Glycyl-L-asparagine; Glycyl-L-aspartate; glycine betaine; Glycerol; Glycerol 3-phosphate; Gly-Cys; Glycyl-L-glutamine; Glycyl-L-glutamate; Glycylleucine; Glycyl-L-methionine; Glycylphenylalanine; Glycylproline; Glycyl-L-tyrosine; proton; Water; Hydrogen sulfide; Hg2+; L-histidine; L-isoleucine; Inosine; Isoniazid; potassium; D-lactate; L-lactate; Lactose; L-leucine; L-lysine; L-malate; Maltose; Maltohexaose; maltotriose; D-Mannose; D-Mannose 6-phosphate; methanol; D-Methionine; L-methionine; L-methionyl-L-alanine; L-methionine-R-sulfoxide; L-Methionine Sulfoxide; magnesium; Mn2+; D-Mannitol; Menaquinone 7; Menaquinone 8; Sodium; Nicotinate; Nicotinamide; Ammonium; nickel; Nitrite; Nitrate; O2; octadecanoate (n-C18:0); Ornithine; Lead; Protoheme; hydrogenphosphate; Pimelate; (R)-Pantothenate; Diphosphate; L-proline; Putrescine; R406; R788 (Fostamatinib); D-ribose; Riboflavin; Salicin; D-glucitol; D-serine; L-serine; Siroheme; sulfate; Spermidine; Succinate.
Boundary reactions, extracellular space, both ways: Sucrose; Thiamin; Thymidine; trimethylamine; Trimethylamine N-oxide; Trehalose; uracil; Urea; Uridine; L-valine; Xanthine; Zinc.

Genes: G350_RS0106685, G350_RS0101940, G350_RS0102990, G350_RS0111745, G350_RS0107290, G350_RS0111750, G350_RS0102290, G350_RS0101935, G350_RS0104665, G350_RS0110130, G350_RS0112705, G350_RS0107490, G350_RS0102895, G350_RS0111765, G350_RS0102415, G350_RS0113720, G350_RS0113715, G350_RS0111770, G350_RS0107375, G350_RS0112265, G350_RS0113110, G350_RS0101815, G350_RS0106690, G350_RS0107470, G350_RS0109775, G350_RS0102715, G350_RS0100270, G350_RS0109785, G350_RS0107340, G350_RS0111700, G350_RS0100195, G350_RS0100160, G350_RS0100255, G350_RS0100240, G350_RS0112825, G350_RS0106790, G350_RS0100215, G350_RS0100120, G350_RS0110125, G350_RS0102780, G350_RS0109725, G350_RS0113740, G350_RS0102575, G350_RS0100185, G350_RS0107585, G350_RS0111775, G350_RS0102885, G350_RS0104475, G350_RS0100265, G350_RS0100275, G350_RS0109780, G350_RS0102725, G350_RS0112445, G350_RS0112450, G350_RS0100280, G350_RS0102410, G350_RS0113735, G350_RS0107890, G350_RS0107950, G350_RS0100260, G350_RS0107895, G350_RS0100250, G350_RS0102640, G350_RS0100155, G350_RS0112405, G350_RS0101720, G350_RS0100225, G350_RS0100165, G350_RS0100190, G350_RS0102865, G350_RS0103080, G350_RS0100200, G350_RS0108665, G350_RS0109815, G350_RS0100245, G350_RS0109735, G350_RS0107430, G350_RS0109810, G350_RS0100115, G350_RS0110135, G350_RS0100230, G350_RS0100145, G350_RS0113745, G350_RS0107355, G350_RS0102355, G350_RS0102645, G350_RS0100285, G350_RS0107165, G350_RS0106015, G350_RS0100210, G350_RS0103130, G350_RS0100235, G350_RS0102870, G350_RS0100205, G350_RS0111730, G350_RS0112300, G350_RS0107255, G350_RS0100220, G350_RS0106795, G350_RS0102230, G350_RS14890, G350_RS0107380, G350_RS0107200, G350_RS0100150, G350_RS0111670, G350_RS0102285, G350_RS0111665, G350_RS0109795, G350_RS0101735, G350_RS0107345, G350_RS0109800, G350_RS0111780

Subsystem: Exchange/demand reaction